Cardiolipin Biosynthesis CL(15:0/i-15:0/19:0/23:0) (SMP0222932)

Organism: Homo sapiens
Category: Metabolite Pathway / Metabolic

Summary
Cardiolipin (CL) is an important component of the inner mitochondrial membrane where it constitutes about 20% of the total lipid composition. It is essential for the optimal function of numerous enzymes that are involved in mitochondrial energy metabolism (Wikipedia). Cardiolipin biosynthesis occurs mainly in the mitochondria, but there also exists an alternative synthesis route for CDP-diacylglycerol that takes place in the endoplasmic reticulum. This second route may supplement this pathway. All membrane-localized enzymes are coloured dark green in the image. First, dihydroxyacetone phosphate (or glycerone phosphate) from glycolysis is used by the cytosolic enzyme glycerol-3-phosphate dehydrogenase [NAD(+)] to synthesize sn-glycerol 3-phosphate. Second, the mitochondrial outer membrane enzyme glycerol-3-phosphate acyltransferase esterifies an acyl-group to the sn-1 position of sn-glycerol 3-phosphate to form 1-acyl-sn-glycerol 3-phosphate (lysophosphatidic acid or LPA). Third, the enzyme 1-acyl-sn-glycerol-3-phosphate acyltransferase converts LPA into phosphatidic acid (PA or 1,2-diacyl-sn-glycerol 3-phosphate) by esterifying an acyl-group to the sn-2 position of the glycerol backbone. PA is then transferred to the inner mitochondrial membrane to continue cardiolipin synthesis. Fourth, magnesium-dependent phosphatidate cytidylyltransferase catalyzes the conversion of PA into CDP-diacylglycerol. Fifth, CDP-diacylglycerol--glycerol-3-phosphate 3-phosphatidyltransferase synthesizes phosphatidylglycerophosphate (PGP). Sixth, phosphatidylglycerophosphatase and protein-tyrosine phosphatase dephosphorylates PGP to form phosphatidylglycerol (PG). Last, cardiolipin synthase catalyzes the synthesis of cardiolipin by transferring a phosphatidyl group from a second CDP-diacylglycerol to PG. It requires a divalent metal cation cofactor.

Reactions among these elements
1. Dihydroxyacetone phosphate + NADH => Glycerol 3-phosphate + NAD; enzyme: Glycerol-3-phosphate dehydrogenase [NAD(+)], cytoplasmic (GPD1)
2. CDP-DG(15:0/15:0) + Glycerol 3-phosphate => PGP(15:0/15:0) + Cytidine monophosphate; enzyme: CDP-diacylglycerol--glycerol-3-phosphate 3-phosphatidyltransferase, mitochondrial

Proteins
Glycerol-3-phosphate dehydrogenase [NAD(+)], cytoplasmic (GPD1, P21695); 1-Acyl-sn-glycerol-3-phosphate acyltransferase epsilon (AGPAT5, Q9NUQ2); Phosphatidate cytidylyltransferase 2 (CDS2, O95674); CDP-diacylglycerol--glycerol-3-phosphate 3-phosphatidyltransferase, mitochondrial (PGS1, Q32NB8); Phosphatidylglycerophosphatase and protein-tyrosine phosphatase 1 (PTPMT1, Q8WUK0); Cardiolipin synthase (CRLS1, Q9UJA2); Glycerol-3-phosphate acyltransferase

Genes in the diagram
GPAM

Metabolites
CDP-DG(15:0/15:0); Coenzyme A; Cytidine monophosphate; Cytidine triphosphate; Dihydroxyacetone phosphate; Glycerol 3-phosphate; Hydrogen Ion; LysoPA(15:0/0:0); NAD; NADH; Oleoyl-CoA; PA(15:0/15:0); PG(16:0/16:0); PGP(15:0/15:0); Phosphate; Pyrophosphate; Tetradecanoyl-CoA ; Water

References
PMID 16678169, PMID 21173190, PMID 22409430, PMID 18238778, PMID 16460752, PMID 24549054, PMID 7772607, PMID 14702039, PMID 17974005